modelSbo (franciscozorrilla/Chalmers-iGEM2018): ABC transporters
Organism: an organism or community that the file does not name
10 reactions and 2 genes.

reaction | equation | compartment | EC | gene rule | PMID
fatty acyl-CoA transport via ABC system (C12:0) | ATP [cytoplasm] + H2O [cytoplasm] + lauroyl-CoA [cytoplasm] => ADP [cytoplasm] + H+ [cytoplasm] + lauroyl-CoA [peroxisome] + phosphate [cytoplasm] | several | - | KQC42796.1 and KQC40487.1 | -
fatty acyl-CoA transport via ABC system (C14:0) | ATP [cytoplasm] + H2O [cytoplasm] + myristoyl-CoA [cytoplasm] => ADP [cytoplasm] + H+ [cytoplasm] + myristoyl-CoA [peroxisome] + phosphate [cytoplasm] | several | - | KQC42796.1 and KQC40487.1 | -
fatty acyl-CoA transport via ABC system (C16:0) | ATP [cytoplasm] + H2O [cytoplasm] + palmitoyl-CoA [cytoplasm] => ADP [cytoplasm] + H+ [cytoplasm] + palmitoyl-CoA [peroxisome] + phosphate [cytoplasm] | several | - | KQC42796.1 and KQC40487.1 | -
fatty acyl-CoA transport via ABC system (C16:1) | ATP [cytoplasm] + H2O [cytoplasm] + palmitoleoyl-CoA(4-) [cytoplasm] => ADP [cytoplasm] + H+ [cytoplasm] + phosphate [cytoplasm] + palmitoleoyl-CoA(4-) [peroxisome] | several | - | KQC42796.1 and KQC40487.1 | -
fatty acyl-CoA transport via ABC system (C18:0) | ATP [cytoplasm] + H2O [cytoplasm] + stearoyl-CoA [cytoplasm] => ADP [cytoplasm] + H+ [cytoplasm] + phosphate [cytoplasm] + stearoyl-CoA [peroxisome] | several | - | KQC42796.1 and KQC40487.1 | -
fatty acyl-CoA transport via ABC system (C18:1) | ATP [cytoplasm] + H2O [cytoplasm] + oleoyl-CoA [cytoplasm] => ADP [cytoplasm] + H+ [cytoplasm] + oleoyl-CoA [peroxisome] + phosphate [cytoplasm] | several | - | KQC42796.1 and KQC40487.1 | -
fatty acyl-CoA transport via ABC system (C20:0) | ATP [cytoplasm] + H2O [cytoplasm] + icosanoyl-CoA [cytoplasm] => ADP [cytoplasm] + H+ [cytoplasm] + phosphate [cytoplasm] + icosanoyl-CoA [peroxisome] | several | - | KQC42796.1 and KQC40487.1 | -
fatty acyl-CoA transport via ABC system (C22:0) | ATP [cytoplasm] + H2O [cytoplasm] + docosanoyl-CoA [cytoplasm] => ADP [cytoplasm] + H+ [cytoplasm] + phosphate [cytoplasm] + docosanoyl-CoA [peroxisome] | several | - | KQC42796.1 and KQC40487.1 | -
fatty acyl-CoA transport via ABC system (C24:0) | ATP [cytoplasm] + H2O [cytoplasm] + tetracosanoyl-CoA [cytoplasm] => ADP [cytoplasm] + H+ [cytoplasm] + phosphate [cytoplasm] + tetracosanoyl-CoA [peroxisome] | several | - | KQC42796.1 and KQC40487.1 | -
fatty acyl-CoA transport via ABC system (C26:0) | ATP [cytoplasm] + H2O [cytoplasm] + hexacosanoyl-CoA [cytoplasm] => ADP [cytoplasm] + H+ [cytoplasm] + hexacosanoyl-CoA [peroxisome] + phosphate [cytoplasm] | several | - | KQC42796.1 and KQC40487.1 | -